One subsystem of KBase model GCF_000016645.1, a genome-scale metabolic model of Flavobacterium johnsoniae UW101: 6 reactions and 8 genes.
The model file names no subsystems; reactions are grouped by the subsystem or pathway that their identifiers have in BiGG, VMH, KEGG or MetaCyc, so a group may be only a fragment of its pathway.

1. nitrite transport in via proton symport, reversible
   H+ [extracellular space] + Nitrite [extracellular space] ⇌ H+ [cytosol] + Nitrite [cytosol]
   Genes: FJOH_RS23915

2. Cadmium-translocating P-type ATPase, EC 3.6.3.3, 3.6.3.46, 3.A.3.-.-
   H2O [cytosol] + ATP [cytosol] + Cd2+ [cytosol] → ADP [cytosol] + Phosphate [cytosol] + H+ [cytosol] + Cd2+ [extracellular space]
   Genes: FJOH_RS17325 and FJOH_RS01035 and FJOH_RS15975

3. iron (II) transport via ABC system
   H2O [cytosol] + ATP [cytosol] + Fe2+ [extracellular space] → ADP [cytosol] + Phosphate [cytosol] + H+ [cytosol] + Fe2+ [cytosol]
   Genes: feoB

4. K(+)-importing ATPase, EC 3.6.3.10, 3.6.3.12, 7.2.2.d
   H2O [cytosol] + ATP [cytosol] + K+ [extracellular space] → ADP [cytosol] + Phosphate [cytosol] + H+ [cytosol] + K+ [cytosol]
   Genes: kdpB or kdpA or FJOH_RS10265

5. ATP phosphohydrolase (ferric-ion-transporting), EC 3.6.3.30, 7.2.2.e
   H2O [cytosol] + ATP [cytosol] + fe3 [extracellular space] → ADP [cytosol] + Phosphate [cytosol] + H+ [cytosol] + fe3 [cytosol]

6. Mercury (Hg+2) ABC transporter
   H2O [cytosol] + ATP [cytosol] + Hg2+ [cytosol] → ADP [cytosol] + Phosphate [cytosol] + H+ [cytosol] + Hg2+ [extracellular space]
   Genes: FJOH_RS17325 and FJOH_RS01035 and FJOH_RS15975

Subsystem: Inorganic Ion Transport and Metabolism